566551.12 (emmamglass/ProbioticsAndWomensHealth): Methane metabolism
Organism: Cedecea davisae DSM 4568
13 reactions and 22 genes.
The model file names no subsystems; reactions are grouped by the subsystem or pathway that their identifiers have in BiGG, VMH, KEGG or MetaCyc, so a group may be only a fragment of its pathway.
Gene identifiers with a prefix, such as shal:SHALO_1293, appear to be sequence matches in KEGG and can belong to other species.

- Reducedferredoxin + CO2 + 3 H+ <-> CO + Oxidizedferredoxin + H2O in the cytosol. carbon-monoxide,water:ferredoxin oxidoreductase (EC 1.2.7.4), encoded by shal:SHALO_1293 or dhy:DESAM_22496.
- S-(Hydroxymethyl)glutathione + NAD <-> S-Formylglutathione + NADH + H+ in the cytosol. RXN-2962 (EC 1.-.-.-, 1.1.1.284), encoded by buf:D8682_03365.
- H2O + S-Formylglutathione <-> GSH + Formate + H+ in the cytosol. S-FORMYLGLUTATHIONE-HYDROLASE-RXN (EC 3.1.2.12), encoded by cnt:JT31_19920.
- NADP + Formate -> NADPH + CO2 in the cytosol. Formate dehydrogenase (NADP+) (EC 1.17.1.10, 1.2.1.43), encoded by dax:FDQ92_14660 or gem:GM21_0673 or toc:Toce_0785.
- Formylmethanofuran + H2O <-> Methanofuran + Formate in the cytosol. rxn07849 (EC 1.2.99.5), encoded by afg:AFULGI_00004370.
- H4MPT + L-Serine <-> 5,10-Methylenetetrahydromethanopterin + H2O + Glycine in the cytosol. 5,10-methylenetetrahydromethanopterin:glycine hydroxymethyltransferase (EC 2.1.2.-, 2.1.2.1), encoded by aji:C0Z10_10315 or lfc:LFE_2135 or cnt:JT31_17620.
- Coenzyme F420 + ATP + L-Glutamate -> 5-O-({[(2S)-1-{[(1S)-1-carboxylato-4-{[(1S)-1-carboxylato-4-{[(1S)-1,3-dicarboxylatopropyl]amino}-4-oxobutyl]amino}-4-oxobutyl]amino}-1-oxopropan-2-yl]oxy}phosphinato)-1-deoxy-1-(8-hydroxy-2,4-dioxo-2H-pyrimido[4,5-b]quinolin-3-id-10(4H)-yl)-D-ribitol + ADP + Phosphate + H+ in the cytosol. L-glutamate:coenzyme gamma-F420-2 (ADP-forming) (EC 6.3.2.32), encoded by cman:A9D14_02485.
- Glycerone-phosphate + Glyceraldehyde3-phosphate <-> D-fructose-1,6-bisphosphate in the cytosol. Fructose-Bisphosphate Aldolase, Putative (EC 4.1.2.13), encoded by cem:LH23_20855 or dov:DSCO28_33870 or cnt:JT31_15935.
- ATP + D-fructose-6-phosphate <-> D-fructose-1,6-bisphosphate + ADP + H+ in the cytosol. Phosphofructokinase (EC 2.7.1.11), encoded by clap:NCTC11466_04509 or kmi:VW41_08965.
- H2O + D-fructose-1,6-bisphosphate <-> Phosphate + D-fructose-6-phosphate in the cytosol. Fructose-1,6-Bisphosphatase, Putative / D-Fructose-1,6-Bisphosphate 1-Phosphohydrolase, Putative / Fbpase, Putative (EC 3.1.3.11), encoded by clap:NCTC11466_04498 or cnt:JT31_09875.
- Methane + NADH + O2 + H+ -> H2O + NAD + Methanol in the cytosol. Methane,NADH:oxygen oxidoreductase (hydroxylating) (EC 1.14.13.25), encoded by mcb:Mycch_5898.
- H+ + Coenzyme F420 + H2 <-> Reduced coenzyme F420 in the cytosol. Hydrogen:Coenzyme F420 Oxidoreductase (EC 1.12.98.1), encoded by mig:Metig_1201.
- 7,8-didemethyl-8-hydroxy-5-deazariboflavin + lactyl-(2)-diphospho-(5')-guanosine -> 10-[(2S,3S,4R)-5-{[(1S)-1-carboxylatoethyl phosphonato]oxy}-2,3,4-trihydroxypentyl]-8-hydroxy- 2,4-dioxo-2H,3H,4H,10H-pyrimido[4,5-b]quinolin-3-ide + H+ + GMP in the cytosol. (2S)-Lactyl-2-Diphospho-5'-Guanosine:7,8-Didemethyl-8-Hydroxy-5-Deazariboflavin Lactylphosphotransferase (EC 2.7.8.28), encoded by meb:Abm4_1487.

Genes: shal:SHALO_1293, dhy:DESAM_22496, buf:D8682_03365, aji:C0Z10_10315, lfc:LFE_2135, cnt:JT31_17620, clap:NCTC11466_04509, kmi:VW41_08965, dax:FDQ92_14660, gem:GM21_0673, toc:Toce_0785, cman:A9D14_02485, cem:LH23_20855, dov:DSCO28_33870, cnt:JT31_15935, clap:NCTC11466_04498, cnt:JT31_09875, mcb:Mycch_5898, cnt:JT31_19920, mig:Metig_1201, meb:Abm4_1487, afg:AFULGI_00004370